GintestinalisAssemblageAWB (maureencarey/paradigm): Cell Envelope Biosynthesis
Organism: an organism or community that the file does not name
65 reactions and 8 genes.
The model file names no subsystems; reactions are grouped by the subsystem or pathway that their identifiers have in BiGG, VMH, KEGG or MetaCyc, so a group may be only a fragment of its pathway.

1. 3-oxoacyl-[acyl-carrier-protein] reductase (n-C12:0) (3OAR120), EC 2.3.1.-, 2.3.1.86, 1.1.1.100, 2.3.1.85
   3-Oxododecanoyl-[acyl-carrier protein] + H+ + NADPH => (R)-3-Hydroxydodecanoyl-[acyl-carrier protein] + NADP+  (cytoplasm)
   Genes: GL50803_14626-t26_1-p1

2. 3-hydroxyacyl-[acyl-carrier-protein] dehydratase (n-C12:0) (3HAD120), EC 2.3.1.-, 4.2.1.60, 2.3.1.85, 4.2.1.61, 4.2.1.58, 2.3.1.86, 4.2.1.59
   (R)-3-Hydroxydodecanoyl-[acyl-carrier protein] => H2O + Trans-Dodec-2-enoyl-[acyl-carrier protein]  (cytoplasm)

3. Enoyl-[acyl-carrier-protein] reductase (NADH) (n-C12:0) (EAR120x), EC 2.3.1.-
   H+ + NADH + Trans-Dodec-2-enoyl-[acyl-carrier protein] => Dodecanoyl-ACP (n-C12:0ACP) + NAD+  (cytoplasm)

4. Enoyl-[acyl-carrier-protein] reductase (NADPH) (n-C12:0) (EAR120y), EC 2.3.1.86
   H+ + NADPH + Trans-Dodec-2-enoyl-[acyl-carrier protein] => Dodecanoyl-ACP (n-C12:0ACP) + NADP+  (cytoplasm)

5. 3-oxoacyl-[acyl-carrier-protein] reductase (n-C14:1) (3OAR141), EC 1.1.1.100
   3-oxo-cis-myristol-7-eoyl-[acyl-carrier protein] + H+ + NADPH => (R)-3-hydroxy-cis-myristol-7-eoyl-[acyl-carrier protein] + NADP+  (cytoplasm)
   Genes: GL50803_14626-t26_1-p1

6. 3-oxoacyl-[acyl-carrier-protein] reductase (n-C16:1) (3OAR161), EC 1.1.1.100
   3-oxo-cis-palm-9-eoyl-[acyl-carrier protein] + H+ + NADPH => (R)-3-hydroxy-cis-palm-9-eoyl-[acyl-carrier protein] + NADP+  (cytoplasm)
   Genes: GL50803_14626-t26_1-p1

7. Glucosamine-1-phosphate N-acetyltransferase (G1PACT), EC 2.3.1.157, 2.3.1.4
   Acetyl-CoA + D-Glucosamine 1-phosphate => N-Acetyl-D-glucosamine 1-phosphate + CoA + H+  (cytoplasm)
   Genes: GL50803_16598-t26_1-p1

8. UDP-N-acetylglucosamine diphosphorylase (UAGDP), EC 2.7.7.23
   N-Acetyl-D-glucosamine 1-phosphate + H+ + UTP => Diphosphate + UDP-N-acetyl-D-glucosamine  (cytoplasm)
   Genes: GL50803_16598-t26_1-p1

9. UDP-N-acetylglucosamine:undecaprenylphosphate N-acetylglucosamine -1-phosphate transferase (ACGAMT)
   UDP-N-acetyl-D-glucosamine + Undecaprenyl phosphate => UMP + Undecaprenyl diphospho N-acetyl-glucosamine  (cytoplasm)
   Genes: GL50803_10450-t26_1-p1

10. Mannose-1-phosphate guanylyltransferase (GDP) (MAN1PT2), EC 2.7.7.22
   GDP + H+ + D-Mannose 1-phosphate => GDP-D-mannose + Phosphate  (cytoplasm)
   Genes: GL50803_16598-t26_1-p1

11. 3-oxoacyl-[acyl-carrier-protein] reductase (n-C14:0) (3OAR140), EC 2.3.1.-, 2.3.1.86, 1.1.1.100, 2.3.1.85
   3-Oxotetradecanoyl-[acyl-carrier protein] + H+ + NADPH => (R)-3-Hydroxytetradecanoyl-[acyl-carrier protein] + NADP+  (cytoplasm)
   Genes: GL50803_14626-t26_1-p1

12. 3-hydroxyacyl-[acyl-carrier-protein] dehydratase (n-C14:0) (3HAD140), EC 2.3.1.-, 4.2.1.61, 2.3.1.85, 2.3.1.86, 4.2.1.59
   (R)-3-Hydroxytetradecanoyl-[acyl-carrier protein] => H2O + Trans-Tetradec-2-enoyl-[acyl-carrier protein]  (cytoplasm)

13. Enoyl-[acyl-carrier-protein] reductase (NADH) (n-C14:0) (EAR140x), EC 2.3.1.-
   H+ + NADH + Trans-Tetradec-2-enoyl-[acyl-carrier protein] => Myristoyl-ACP (n-C14:0ACP) + NAD+  (cytoplasm)

14. Enoyl-[acyl-carrier-protein] reductase (NADPH) (n-C14:0) (EAR140y), EC 2.3.1.86
   H+ + NADPH + Trans-Tetradec-2-enoyl-[acyl-carrier protein] => Myristoyl-ACP (n-C14:0ACP) + NADP+  (cytoplasm)

15. 3-oxoacyl-[acyl-carrier-protein] reductase (n-C8:0) (3OAR80), EC 2.3.1.-, 2.3.1.86, 1.1.1.100, 2.3.1.85
   3-Oxooctanoyl-[acyl-carrier protein] + H+ + NADPH => (R)-3-Hydroxyoctanoyl-[acyl-carrier protein] + NADP+  (cytoplasm)
   Genes: GL50803_14626-t26_1-p1

16. 3-hydroxyacyl-[acyl-carrier-protein] dehydratase (n-C8:0) (3HAD80), EC 2.3.1.-, 4.2.1.61, 2.3.1.85, 4.2.1.58, 2.3.1.86, 4.2.1.59
   (R)-3-Hydroxyoctanoyl-[acyl-carrier protein] => H2O + Trans-Oct-2-enoyl-[acyl-carrier protein]  (cytoplasm)

17. Enoyl-[acyl-carrier-protein] reductase (NADH) (n-C8:0) (EAR80x), EC 2.3.1.-
   H+ + NADH + Trans-Oct-2-enoyl-[acyl-carrier protein] => NAD+ + Octanoyl-ACP (n-C8:0ACP)  (cytoplasm)

18. Enoyl-[acyl-carrier-protein] reductase (NADPH) (n-C8:0) (EAR80y), EC 2.3.1.86
   H+ + NADPH + Trans-Oct-2-enoyl-[acyl-carrier protein] => NADP+ + Octanoyl-ACP (n-C8:0ACP)  (cytoplasm)

19. UTP-glucose-1-phosphate uridylyltransferase (irreversible) (GALUi), EC 2.7.7.9, 2.7.7.64
   D-Glucose 1-phosphate + H+ + UTP => Diphosphate + UDPglucose  (cytoplasm)
   Genes: GL50803_16598-t26_1-p1 or GL50803_29307-t26_1-p1

20. 3-oxoacyl-[acyl-carrier-protein] reductase (n-C12:1) (3OAR121), EC 1.1.1.100
   3-oxo-cis-dodec-5-enoyl-[acyl-carrier protein] + H+ + NADPH => (R)-3-hydroxy-cis-dodec-5-enoyl-[acyl-carrier protein] + NADP+  (cytoplasm)
   Genes: GL50803_14626-t26_1-p1

21. 3-oxoacyl-[acyl-carrier-protein] reductase (n-C16:0) (3OAR160), EC 2.3.1.-, 2.3.1.86, 1.1.1.100, 2.3.1.85
   3-Oxohexadecanoyl-[acyl-carrier protein] + H+ + NADPH => R-3-hydroxypalmitoyl-[acyl-carrier protein] + NADP+  (cytoplasm)
   Genes: GL50803_14626-t26_1-p1

22. 3-hydroxyacyl-[acyl-carrier-protein] dehydratase (n-C16:0) (3HAD160), EC 2.3.1.-, 4.2.1.61, 2.3.1.85, 2.3.1.86, 4.2.1.59
   R-3-hydroxypalmitoyl-[acyl-carrier protein] => H2O + Trans-Hexadec-2-enoyl-[acyl-carrier protein]  (cytoplasm)

23. Enoyl-[acyl-carrier-protein] reductase (NADH) (n-C16:0) (EAR160x), EC 1.3.1.9
   H+ + NADH + Trans-Hexadec-2-enoyl-[acyl-carrier protein] => NAD+ + Palmitoyl-ACP (n-C16:0ACP)  (cytoplasm)

24. Fatty-acyl-ACP hydrolase (FA160ACPHi), EC 3.1.2.14
   H2O + Palmitoyl-ACP (n-C16:0ACP) => Acyl carrier protein + H+ + Hexadecanoate (n-C16:0)  (cytoplasm)

25. Acyl-[acyl-carrier-protein] synthetase  (n-C18:1) (AACPS5)
   Acyl carrier protein + ATP + Octadecenoate (n-C18:1) => AMP + Cis-octadec-11-enoyl-[acyl-carrier protein] (n-C18:1) + Diphosphate  (cytoplasm)
   Genes: GL50803_113892-t26_1-p1 or GL50803_21118-t26_1-p1 or GL50803_9062-t26_1-p1

26. Acyl-[acyl-carrier-protein] synthetase  (n-C18:0) (AACPS6), EC 6.2.1.20
   Acyl carrier protein + ATP + Octadecanoate (n-C18:0) => AMP + Octadecanoyl-ACP (n-C18:0ACP) + Diphosphate  (cytoplasm)
   Genes: GL50803_113892-t26_1-p1 or GL50803_21118-t26_1-p1 or GL50803_9062-t26_1-p1

27. Acyl-[acyl-carrier-protein] synthetase  (n-C8:0) (AACPS9), EC 6.2.1.
   Acyl carrier protein + ATP + Octanoate (n-C8:0) => AMP + Octanoyl-ACP (n-C8:0ACP) + Diphosphate  (cytoplasm)
   Genes: GL50803_113892-t26_1-p1 or GL50803_21118-t26_1-p1 or GL50803_9062-t26_1-p1

28. Acyl-[acyl-carrier-protein] synthetase (n-C14:0) (AACPS1), EC 6.2.1.20
   Acyl carrier protein + ATP + Tetradecanoate (n-C14:0) => AMP + Myristoyl-ACP (n-C14:0ACP) + Diphosphate  (cytoplasm)
   Genes: GL50803_113892-t26_1-p1 or GL50803_21118-t26_1-p1 or GL50803_9062-t26_1-p1

29. Acyl-[acyl-carrier-protein] synthetase  (n-C16:0) (AACPS3), EC 6.2.1.20
   Acyl carrier protein + ATP + Hexadecanoate (n-C16:0) => AMP + Palmitoyl-ACP (n-C16:0ACP) + Diphosphate  (cytoplasm)
   Genes: GL50803_113892-t26_1-p1 or GL50803_21118-t26_1-p1 or GL50803_9062-t26_1-p1

30. Acyl-[acyl-carrier-protein] synthetase  (n-C16:1) (AACPS4)
   Acyl carrier protein + ATP + Hexadecenoate (n-C16:1) => AMP + Cis-hexadec-9-enoyl-[acyl-carrier protein] (n-C16:1) + Diphosphate  (cytoplasm)
   Genes: GL50803_113892-t26_1-p1 or GL50803_21118-t26_1-p1 or GL50803_9062-t26_1-p1

31. 3-oxoacyl-[acyl-carrier-protein] synthase (n-C18:1) (3OAS181), EC 2.3.1.179
   H+ + Cis-hexadec-9-enoyl-[acyl-carrier protein] (n-C16:1) + Malonyl-[acyl-carrier protein] => 3-oxo-cis-vacc-11-enoyl-[acyl-carrier protein] + Acyl carrier protein + CO2  (cytoplasm)

32. 3-oxoacyl-[acyl-carrier-protein] reductase (n-C18:1) (3OAR181), EC 1.1.1.100
   3-oxo-cis-vacc-11-enoyl-[acyl-carrier protein] + H+ + NADPH => (R)-3-hydroxy-cis-vacc-11-enoyl-[acyl-carrier protein] + NADP+  (cytoplasm)
   Genes: GL50803_14626-t26_1-p1

33. 3-hydroxyacyl-[acyl-carrier-protein] dehydratase (n-C18:1) (3HAD181), EC 4.2.1.61
   (R)-3-hydroxy-cis-vacc-11-enoyl-[acyl-carrier protein] => H2O + Trans-3-cis-11-vacceoyl-[acyl-carrier protein]  (cytoplasm)

34. Enoyl-[acyl-carrier-protein] reductase (NADPH) (n-C18:1) (EAR181y), EC 1.3.1.10
   H+ + NADPH + Trans-3-cis-11-vacceoyl-[acyl-carrier protein] => NADP+ + Cis-octadec-11-enoyl-[acyl-carrier protein] (n-C18:1)  (cytoplasm)

35. Enoyl-[acyl-carrier-protein] reductase (NADH) (n-C18:1) (EAR181x), EC 1.3.1.9
   H+ + NADH + Trans-3-cis-11-vacceoyl-[acyl-carrier protein] => NAD+ + Cis-octadec-11-enoyl-[acyl-carrier protein] (n-C18:1)  (cytoplasm)

36. Acyl-[acyl-carrier-protein] synthetase  (n-C12:0) (AACPS7), EC 6.2.1.
   Acyl carrier protein + ATP + Dodecanoate (n-C12:0) => AMP + Dodecanoyl-ACP (n-C12:0ACP) + Diphosphate  (cytoplasm)
   Genes: GL50803_113892-t26_1-p1 or GL50803_21118-t26_1-p1 or GL50803_9062-t26_1-p1

37. Acyl-[acyl-carrier-protein] synthetase  (n-C14:1) (AACPS2), EC 6.2.1.20
   Acyl carrier protein + ATP + Tetradecenoate (n-C14:1) => AMP + Diphosphate + Cis-tetradec-7-enoyl-[acyl-carrier protein] (n-C14:1)  (cytoplasm)
   Genes: GL50803_113892-t26_1-p1 or GL50803_21118-t26_1-p1 or GL50803_9062-t26_1-p1

38. Acyl-[acyl-carrier-protein] synthetase  (n-C10:0) (AACPS8), EC 6.2.1.20
   Acyl carrier protein + ATP + Decanoate (n-C10:0) => AMP + Decanoyl-ACP (n-C10:0ACP) + Diphosphate  (cytoplasm)
   Genes: GL50803_113892-t26_1-p1 or GL50803_21118-t26_1-p1 or GL50803_9062-t26_1-p1

39. Fatty-acyl-ACP hydrolase (FA100ACPHi), EC 3.1.2.21
   Decanoyl-ACP (n-C10:0ACP) + H2O => Acyl carrier protein + Decanoate (n-C10:0) + H+  (cytoplasm)

40. Enoyl-[acyl-carrier-protein] reductase (NADPH) (n-C16:0) (EAR160y), EC 1.3.1.10
   H+ + NADPH + Trans-Hexadec-2-enoyl-[acyl-carrier protein] => NADP+ + Palmitoyl-ACP (n-C16:0ACP)  (cytoplasm)

41. 3-oxoacyl-[acyl-carrier-protein] reductase (n-C18:0) (3OAR180), EC 1.1.1.100
   3-Oxooctadecanoyl-[acyl-carrier protein] + H+ + NADPH => (R)-3-Hydroxyoctadecanoyl-[acyl-carrier protein] + NADP+  (cytoplasm)
   Genes: GL50803_14626-t26_1-p1

42. 3-hydroxyacyl-[acyl-carrier-protein] dehydratase (n-C18:0) (3HAD180), EC 2.3.1.-, 4.2.1.61, 4.2.1.-
   (R)-3-Hydroxyoctadecanoyl-[acyl-carrier protein] => H2O + Trans-octadec-2-enoyl-[acyl-carrier protein]  (cytoplasm)

43. Enoyl-[acyl-carrier-protein] reductase (NADH) (n-C18:0) (EAR180x), EC 1.3.1.9
   H+ + NADH + Trans-octadec-2-enoyl-[acyl-carrier protein] => NAD+ + Octadecanoyl-ACP (n-C18:0ACP)  (cytoplasm)

44. Phosphoglucosamine mutase (PGAMT), EC 5.4.2.10
   D-Glucosamine 1-phosphate => D-Glucosamine 6-phosphate  (cytoplasm)
   Genes: GL50803_16069-t26_1-p1

45. 3-oxoacyl-[acyl-carrier-protein] reductase (n-C10:0) (3OAR100), EC 2.3.1.-, 2.3.1.86, 1.1.1.100, 2.3.1.85
   3-Oxodecanoyl-[acyl-carrier protein] + H+ + NADPH => (R)-3-Hydroxydecanoyl-[acyl-carrier protein] + NADP+  (cytoplasm)
   Genes: GL50803_14626-t26_1-p1

46. 3-hydroxyacyl-[acyl-carrier-protein] dehydratase (n-C10:0) (3HAD100), EC 2.3.1.-, 4.2.1.60, 2.3.1.85, 4.2.1.61, 4.2.1.58, 2.3.1.86, 4.2.1.59
   (R)-3-Hydroxydecanoyl-[acyl-carrier protein] => H2O + Trans-Dec-2-enoyl-[acyl-carrier protein]  (cytoplasm)

47. Enoyl-[acyl-carrier-protein] reductase (NADPH) (n-C10:0) (EAR100y), EC 2.3.1.86
   H+ + NADPH + Trans-Dec-2-enoyl-[acyl-carrier protein] => Decanoyl-ACP (n-C10:0ACP) + NADP+  (cytoplasm)

48. Enoyl-[acyl-carrier-protein] reductase (NADH) (n-C10:0) (EAR100x), EC 2.3.1.-
   H+ + NADH + Trans-Dec-2-enoyl-[acyl-carrier protein] => Decanoyl-ACP (n-C10:0ACP) + NAD+  (cytoplasm)

49. 3-oxoacyl-[acyl-carrier-protein] reductase (n-C4:0) (3OAR40), EC 1.1.1.100
   Acetoacetyl-ACP + H+ + NADPH => (3R)-3-Hydroxyacyl-[acyl-carrier protein] + NADP+  (cytoplasm)
   Genes: GL50803_14626-t26_1-p1

50. 3-oxoacyl-[acyl-carrier-protein] reductase (n-C6:0) (3OAR60), EC 2.3.1.-, 2.3.1.86, 1.1.1.100, 2.3.1.85
   3-Oxohexanoyl-[acyl-carrier protein] + H+ + NADPH => (R)-3-Hydroxyhexanoyl-[acyl-carrier protein] + NADP+  (cytoplasm)
   Genes: GL50803_14626-t26_1-p1

51. 3-hydroxyacyl-[acyl-carrier-protein] dehydratase (n-C6:0) (3HAD60), EC 2.3.1.-, 2.3.1.85, 4.2.1.58, 2.3.1.86, 4.2.1.59
   (R)-3-Hydroxyhexanoyl-[acyl-carrier protein] => H2O + Trans-Hex-2-enoyl-[acyl-carrier protein]  (cytoplasm)

52. Enoyl-[acyl-carrier-protein] reductase (NADPH) (n-C6:0) (EAR60y), EC 2.3.1.86
   H+ + NADPH + Trans-Hex-2-enoyl-[acyl-carrier protein] => Hexanoyl-ACP (n-C6:0ACP) + NADP+  (cytoplasm)

53. Enoyl-[acyl-carrier-protein] reductase (NADH) (n-C6:0) (EAR60x), EC 2.3.1.-
   H+ + NADH + Trans-Hex-2-enoyl-[acyl-carrier protein] => Hexanoyl-ACP (n-C6:0ACP) + NAD+  (cytoplasm)

54. Enoyl-[acyl-carrier-protein] reductase (NADH) (n-C4:0) (EAR40x), EC 2.3.1.-
   But-2-enoyl-[acyl-carrier protein] + H+ + NADH => Butyryl-ACP (n-C4:0ACP) + NAD+  (cytoplasm)

55. Fatty-acid-CoA ligase (tetradecanoate transport via vectoral Co-A coupling) (FACOAL140t2ppc)
   ATP [cytoplasm] + CoA [cytoplasm] + H+ [extracellular] + Tetradecanoate (n-C14:0) [extracellular] => AMP [cytoplasm] + H+ [cytoplasm] + Diphosphate [cytoplasm] + Tetradecanoyl-CoA (n-C14:0CoA) [cytoplasm]
   Genes: GL50803_113892-t26_1-p1 or GL50803_21118-t26_1-p1 or GL50803_9062-t26_1-p1

56. Fatty-acid-CoA ligase (tetradecenoate transport via vectoral Co-A coupling) (FACOAL141t2ppc)
   ATP [cytoplasm] + CoA [cytoplasm] + H+ [extracellular] + Tetradecenoate (n-C14:1) [extracellular] => AMP [cytoplasm] + H+ [cytoplasm] + Diphosphate [cytoplasm] + Tetradecenoyl-CoA (n-C14:1CoA) [cytoplasm]
   Genes: GL50803_113892-t26_1-p1 or GL50803_21118-t26_1-p1 or GL50803_9062-t26_1-p1

57. Fatty-acid-CoA ligase (hexadecanoate transport via vectoral Co-A coupling) (FACOAL160t2ppc)
   ATP [cytoplasm] + CoA [cytoplasm] + H+ [extracellular] + Hexadecanoate (n-C16:0) [extracellular] => AMP [cytoplasm] + H+ [cytoplasm] + Palmitoyl-CoA (n-C16:0CoA) [cytoplasm] + Diphosphate [cytoplasm]
   Genes: GL50803_113892-t26_1-p1 or GL50803_21118-t26_1-p1 or GL50803_9062-t26_1-p1

58. Fatty-acid-CoA ligase (octadecenoate transport via vectoral Co-A coupling) (FACOAL181t2ppc)
   ATP [cytoplasm] + CoA [cytoplasm] + H+ [extracellular] + Octadecenoate (n-C18:1) [extracellular] => AMP [cytoplasm] + H+ [cytoplasm] + Octadecenoyl-CoA (n-C18:1CoA) [cytoplasm] + Diphosphate [cytoplasm]
   Genes: GL50803_113892-t26_1-p1 or GL50803_21118-t26_1-p1 or GL50803_9062-t26_1-p1

59. Fatty-acid-CoA ligase (hexanoate transport via vectoral Co-A coupling) (FACOAL60t2ppc)
   ATP [cytoplasm] + CoA [cytoplasm] + H+ [extracellular] + Hexanoate (n-C6:0) [extracellular] => AMP [cytoplasm] + H+ [cytoplasm] + Hexanoyl-CoA (n-C6:0CoA) [cytoplasm] + Diphosphate [cytoplasm]
   Genes: GL50803_113892-t26_1-p1 or GL50803_21118-t26_1-p1 or GL50803_9062-t26_1-p1

60. Fatty-acid-CoA ligase (dodecanoate transport via vectoral Co-A coupling) (FACOAL120t2ppc)
   ATP [cytoplasm] + CoA [cytoplasm] + Dodecanoate (n-C12:0) [extracellular] + H+ [extracellular] => AMP [cytoplasm] + Dodecanoyl-CoA (n-C12:0CoA) [cytoplasm] + H+ [cytoplasm] + Diphosphate [cytoplasm]
   Genes: GL50803_113892-t26_1-p1 or GL50803_21118-t26_1-p1 or GL50803_9062-t26_1-p1

61. Fatty-acid-CoA ligase (octanoate transport via vectoral Co-A coupling) (FACOAL80t2ppc)
   ATP [cytoplasm] + CoA [cytoplasm] + H+ [extracellular] + Octanoate (n-C8:0) [extracellular] => AMP [cytoplasm] + H+ [cytoplasm] + Octanoyl-CoA (n-C8:0CoA) [cytoplasm] + Diphosphate [cytoplasm]
   Genes: GL50803_113892-t26_1-p1 or GL50803_21118-t26_1-p1 or GL50803_9062-t26_1-p1

62. Fatty-acid-CoA ligase (decanoate transport via vectoral Co-A coupling) (FACOAL100t2ppc)
   ATP [cytoplasm] + CoA [cytoplasm] + Decanoate (n-C10:0) [extracellular] + H+ [extracellular] => AMP [cytoplasm] + Decanoyl-CoA (n-C10:0CoA) [cytoplasm] + H+ [cytoplasm] + Diphosphate [cytoplasm]
   Genes: GL50803_113892-t26_1-p1 or GL50803_21118-t26_1-p1 or GL50803_9062-t26_1-p1

63. Fatty-acid-CoA ligase (hexadecenoate transport via vectoral Co-A coupling) (FACOAL161t2ppc)
   ATP [cytoplasm] + CoA [cytoplasm] + H+ [extracellular] + Hexadecenoate (n-C16:1) [extracellular] => AMP [cytoplasm] + H+ [cytoplasm] + Hexadecenoyl-CoA (n-C16:1CoA) [cytoplasm] + Diphosphate [cytoplasm]
   Genes: GL50803_113892-t26_1-p1 or GL50803_21118-t26_1-p1 or GL50803_9062-t26_1-p1

64. Fatty-acid-CoA thioesterase (hexadecenoate) (FACOAE161)
   H2O + Hexadecenoyl-CoA (n-C16:1CoA) => CoA + H+ + Hexadecenoate (n-C16:1)  (cytoplasm)

65. Fatty-acid-CoA ligase (octadecanoate transport via vectoral Co-A coupling) (FACOAL180t2ppc)
   ATP [cytoplasm] + CoA [cytoplasm] + H+ [extracellular] + Octadecanoate (n-C18:0) [extracellular] => AMP [cytoplasm] + H+ [cytoplasm] + Diphosphate [cytoplasm] + Stearoyl-CoA (n-C18:0CoA) [cytoplasm]
   Genes: GL50803_113892-t26_1-p1 or GL50803_21118-t26_1-p1 or GL50803_9062-t26_1-p1